Glucosinolate biosynthesis in Bacillus tuaregi
Subsystem of 1816695.3 (emmamglass/ProbioticsAndWomensHealth), a genome-scale metabolic model of Bacillus tuaregi. It holds 6 reactions and 1 gene.
The model file names no subsystems; reactions are grouped by the subsystem or pathway that their identifiers have in BiGG, VMH, KEGG or MetaCyc, so a group may be only a fragment of its pathway.
Identifiers like bcir:C2I06_11080 are KEGG genes, often of other species, which seem to stand in for this genome's matching genes.

1. 2-(2'-methylthio)ethylmalate hydroxymutase, EC 5.4.4.-
   2-(2'-Methylthio)ethylmalate ⇌ 3-(2'-Methylthio)ethylmalate  (cytosol)
   Genes: bcir:C2I06_11080

2. 2-(3'-methylthio)heptylmalate hydroxymutase, EC 5.4.4.-
   2-(7'-Methylthio)heptylmalate ⇌ 3-(7'-Methylthio)heptylmalate  (cytosol)
   Genes: bcir:C2I06_11080

3. 2-(3'-methylthio)butylmalate hydroxymutase, EC 5.4.4.-
   2-(4'-Methylthio)butylmalate ⇌ 3-(4'-Methylthio)butylmalate  (cytosol)
   Genes: bcir:C2I06_11080

4. 2-(3'-methylthio)pentylmalate hydroxymutase, EC 5.4.4.-
   2-(5'-Methylthio)pentylmalate ⇌ 3-(5'-Methylthio)pentylmalate  (cytosol)
   Genes: bcir:C2I06_11080

5. 2-(3'-methylthio)hexylmalate hydroxymutase, EC 5.4.4.-
   2-(6'-Methylthio)hexylmalate ⇌ 3-(6'-Methylthio)hexylmalate  (cytosol)
   Genes: bcir:C2I06_11080

6. 2-(3'-methylthio)propylmalate hydroxymutase, EC 5.4.4.-
   2-(3'-Methylthio)propylmalate ⇌ 3-(3'-Methylthio)propylmalate  (cytosol)
   Genes: bcir:C2I06_11080